Arginine and proline metabolism in Aspergillus nidulans FGSC A4
Subsystem of Aspergillus_nidulans_FGSC_A4_GCF_000149205.2-O--119.93548155246953 (zoey-rw/soil_microbe_GEMs), a genome-scale metabolic model of Aspergillus nidulans FGSC A4. It holds 4 reactions and 1 gene.
The model file names no subsystems; reactions are grouped by the subsystem or pathway that their identifiers have in BiGG, VMH, KEGG or MetaCyc, so a group may be only a fragment of its pathway.

1. acetyl-CoA:L-glutamate N-acetyltransferase (2.3.1.1) (UF00872_M)
   acetyl-CoA(4-) + L-glutamate -> N-acetyl-L-glutamate(2-) + coenzyme A(4-) + H+  (mitochondrion)
   Genes: XP_663471.1

2. acetyl-CoA:putrescine N-acetyltransferase (2.3.1.57) (UF01040_C)
   acetyl-CoA(4-) + putrescine <-> N-acetylputrescinium(1+) + coenzyme A(4-) + H+  (cytosol)

3. N-Acetylputrescine acetylhydrolase (3.5.1.62) (UF01777_C)
   N-acetylputrescinium(1+) + H2O <-> acetate + putrescine  (cytosol)

4. putrescine:pyruvate aminotransferase (2.6.1.113) (UF01201_C)
   putrescine + pyruvate <-> 4-ammoniobutanal + L-alanine zwitterion  (cytosol)